. (ModelSEED/MicrobiomeNotebooks): Biotin metabolism
Organism: Bacteroides cellulosilyticus DSM 14838
7 reactions and 7 genes.
The model file names no subsystems; reactions are grouped by the subsystem or pathway that their identifiers have in BiGG, VMH, KEGG or MetaCyc, so a group may be only a fragment of its pathway.

1. Biotin:CoA ligase (AMP-forming), EC 6.2.1.11, 6.3.4.10, 6.3.4.11
   ATP + BIOT -> PPi + Biotinyl-5-AMP  (cytosol)
   Genes: EHKDKA_10465

2. Biotinyl-5'-AMP:apo-[carboxylase] ligase (AMP-forming), EC 6.3.4.10, 6.3.4.11, 6.3.4.15
   Biotinyl-5-AMP + Apo-[carboxylase] <-> AMP + H+ + Holo-[carboxylase]  (cytosol)
   Genes: EHKDKA_10465

3. 6-Carboxyhexanoyl-CoA:L-alanine C-carboxyhexanoyltransferase (decarboxylating), EC 2.3.1.47
   L-Alanine + H+ + Pimeloyl-CoA -> CoA + CO2 + 8-Amino-7-oxononanoate  (cytosol)
   Genes: EHKDKA_17575 or EHKDKA_18520

4. S-Adenosyl-L-methionine:8-amino-7-oxononanoate aminotransferase, EC 2.6.1.62
   S-Adenosyl-L-methionine + 8-Amino-7-oxononanoate <-> 7-8-Diaminononanoate + S-Adenosyl-4-methylthio-2-oxobutanoate  (cytosol)
   Genes: EHKDKA_17580

5. 7,8-Diaminononanoate:carbon-dioxide cyclo-ligase, EC 6.3.3.3
   ATP + CO2 + 7-8-Diaminononanoate -> ADP + Phosphate + 3 H+ + Dethiobiotin  (cytosol)
   Genes: EHKDKA_17560

6. pimelyl-[acyl-carrier protein] methyl ester hydrolase, EC 3.1.1.85
   H2O + O-[S-(6-methoxycarbonylhexanoyl)pantetheine-4'-phosphoryl]-L-serine(1-) residue <-> Methanol + 7-Hydroxy-7-oxoheptanoyl-[acyl-carrier protein]  (cytosol)
   Genes: EHKDKA_17570 or EHKDKA_13945

7. RXN-11484, EC 2.3.1.47
   L-Alanine + H+ + 7-Hydroxy-7-oxoheptanoyl-[acyl-carrier protein] -> CO2 + 8-Amino-7-oxononanoate + ACP  (cytosol)
   Genes: EHKDKA_17575 or EHKDKA_18520

Genes: EHKDKA_10465, EHKDKA_17580, EHKDKA_17560, EHKDKA_17575, EHKDKA_18520, EHKDKA_17570, EHKDKA_13945